Porphyrin and chlorophyll metabolism in Lactiplantibacillus plantarum WCFS1
Subsystem of Lactobacillus_SEED_model (BioSystemsUM/merlinv4_paper), a genome-scale metabolic model of Lactiplantibacillus plantarum WCFS1. It holds 18 reactions and 4 genes.
The model file names no subsystems; reactions are grouped by the subsystem or pathway that their identifiers have in BiGG, VMH, KEGG or MetaCyc, so a group may be only a fragment of its pathway.

- ATP + L-Glutamate + tRNA-Glu -> PPi + AMP + H+ + L-Glutamyl-tRNA-Glu in the cytosol_0. L-Glutamate:tRNA(Glu) ligase (AMP-forming) (EC 6.1.1.17, 6.1.1.24), encoded by lp_0609.
- 2 H+ + Cobalt-precorrin 8 <-> Cobyrinate in the cytosol_0. precorrin-8X methylmutase (EC 5.4.1.2, 5.4.99.60), encoded by lp_0764.
- 3 H+ + Precorrin 8 <-> Hydrogenobyrinate in the cytosol_0. Precorrin 8X 11,12-methylmutase (EC 5.4.1.2, 5.4.99.61), encoded by lp_0764.
- Cobinamide + ATP + H+ -> Triphosphate + Adenosyl cobinamide in the cytosol_0. ATP:cobinamide Cobeta-adenosyltransferase (EC 2.5.1.17), encoded by unknown gene.
- ATP + Adenosyl cobinamide <-> ADP + H+ + Adenosyl cobinamide phosphate in the cytosol_0. Adenosyl cobinamide kinase (EC 2.7.1.156), encoded by lp_3556.
- GTP + Adenosyl cobinamide <-> GDP + H+ + Adenosyl cobinamide phosphate in the cytosol_0. rxn04413 (EC 2.7.1.156), encoded by lp_3556.
- GTP + Adenosyl cobinamide phosphate -> H+ + Adenosylcobinamide-GDP + PPi in the cytosol_0. Adenosyl cobinamide phosphate guanyltransferase (EC 2.7.7.62), encoded by unknown gene.
- Adenosylcobinamide-GDP + alpha-Ribazole -> Calomide + H+ + GMP in the cytosol_0. Adenosylcobalamin 5'-phosphate synthase (EC 2.7.8.26), encoded by unknown gene.
- Nicotinate ribonucleotide + Dimethylbenzimidazole -> H+ + Niacin + alpha-Ribazole 5'-phosphate in the cytosol_0. Nicotinate nucleotide dimethylbenzimidazole phospho D ribosyltransferase (EC 2.4.2.21), encoded by unknown gene.
- alpha-Ribazole 5'-phosphate + H2O -> Phosphate + alpha-Ribazole in the cytosol_0. alpha-ribazole 5-phosphate phosphatase (EC 3.1.3.73), encoded by unknown gene.
- 6 H2O + 2 Protoporphyrin -> 2 ProtoporphyrinogenIX + 3 O2 in the cytosol_0. Protoporphyrinogen-IX:oxygen oxidoreductase (EC 1.3.3.4), encoded by unknown gene.
- 2 H2O + 2 CO2 + ProtoporphyrinogenIX -> O2 + CoproporphyrinogenIII + 2 H+ in the cytosol_0. Coproporphyrinogen:oxygen oxidoreductase(decarboxylating) (EC 1.3.3.3), encoded by unknown gene.
- 4 CO2 + CoproporphyrinogenIII -> 4 H+ + UroporphyrinogenIII in the cytosol_0. Uroporphyrinogen-III carboxy-lyase (EC 4.1.1.37), encoded by unknown gene.
- 2 S-Adenosyl-L-methionine + UroporphyrinogenIII -> Precorrin 2 + H+ + 2 S-Adenosyl-homocysteine in the cytosol_0. S-Adenosyl-L-methionine:uroporphyrin-III C-methyltransferase (EC 2.1.1.107), encoded by unknown gene.
- NAD + Precorrin 2 -> Sirohydrochlorin + 2 H+ + NADH in the cytosol_0. S-Adenosyl-L-methionine:uroporphyrin-III C-methyltransferase (EC 1.3.1.76), encoded by unknown gene.
- Fe2+ + Sirohydrochlorin -> Siroheme + 2 H+ in the cytosol_0. S-Adenosyl-L-methionine:uroporphyrin-III C-methyltransferase (EC 4.99.1.4), encoded by unknown gene.
- 2 H2O + 4 fe3 -> 4 Fe2+ + 4 H+ + O2 in the cytosol_0. Fe(II):oxygen oxidoreductase (EC 1.16.3.1), encoded by unknown gene.
- Protoporphyrin + Fe2+ <-> Heme + 2 H+ in the cytosol_0. protoheme ferro lyase protoporphyrin forming (EC 4.99.1.1), encoded by lp_1296.